Carbon fixation pathways in prokaryotes - Acinetobacter baumannii AB0057
KEGG pathway abn00720
Organism: Acinetobacter baumannii AB0057 (Prokaryotes > Bacteria > other Gammaproteobacteria > Acinetobacter)
Derived from the reference map by orthology, which does not show that the pathway is active here.
Class: Metabolism > Energy metabolism

Phosphate acetyltransferase-acetate kinase pathway, acetyl-CoA => acetate (module M00579, complete in this genome)
1) Acetyl-CoA <=> Acetyl phosphate. Acetyl-CoA + Orthophosphate <=> CoA + Acetyl phosphate (R00230, EC 2.3.1.8). Catalysed by phosphate acetyltransferase: AB57_0585.
2) Acetyl phosphate <=> Acetate. ATP + Acetate <=> ADP + Acetyl phosphate (R00315, EC 2.7.2.1). Catalysed by acetate kinase: AB57_0586.

Reductive citrate cycle (Arnon-Buchanan cycle) (module M00173, partly present)
1) Acetyl-CoA => Pyruvate. Reaction R01196 or R10866. No gene is listed for this step.
2) Pyruvate => Phosphoenolpyruvate. ATP + Pyruvate + H2O <=> AMP + Phosphoenolpyruvate + Orthophosphate (R00199, EC 2.7.9.2). Catalysed by pyruvate, water dikinase: AB57_2501.
3) Phosphoenolpyruvate => Oxaloacetate. Orthophosphate + Oxaloacetate <=> H2O + Phosphoenolpyruvate + CO2 (R00345, EC 4.1.1.31). Catalysed by phosphoenolpyruvate carboxylase: AB57_3906.
4) Oxaloacetate => (S)-Malate. (S)-Malate + NAD+ <=> Oxaloacetate + NADH + H+ (R00342, EC 1.1.1.37). Catalysed by malate dehydrogenase: AB57_3474.
5) (S)-Malate <=> Fumarate. (S)-Malate <=> Fumarate + H2O (R01082, EC 4.2.1.2). Catalysed by fumarate hydratase, class I: AB57_0584; fumarate hydratase, class II: AB57_2334.
6) Fumarate <=> Succinate. Quinone + Succinate <=> Hydroquinone + Fumarate (R02164, EC 1.3.5.1). Catalysed by succinate dehydrogenase flavoprotein subunit: AB57_3129; succinate dehydrogenase iron-sulfur subunit: sdhB (AB57_3128); succinate dehydrogenase cytochrome b subunit: AB57_3131; succinate dehydrogenase membrane anchor subunit: AB57_3130.
7) Succinate => Succinyl-CoA. ATP + Succinate + CoA <=> ADP + Orthophosphate + Succinyl-CoA (R00405, EC 6.2.1.5). Catalysed by succinyl-CoA synthetase alpha subunit: AB57_3122; succinyl-CoA synthetase beta subunit: AB57_3123.
8) Succinyl-CoA => 2-Oxoglutarate. Reaction R01197. No gene is listed for this step.
9) 2-Oxoglutarate => Isocitrate. Isocitrate + NADP+ <=> 2-Oxoglutarate + CO2 + NADPH + H+ (R00267, EC 1.1.1.42). Catalysed by isocitrate dehydrogenase: AB57_2919, AB57_2921.
10) Isocitrate => cis-Aconitate. Isocitrate <=> cis-Aconitate + H2O (R01900, EC 4.2.1.3). Catalysed by aconitate hydratase: AB57_0636; aconitate hydratase 2 / 2-methylisocitrate dehydratase: AB57_2462.
11) cis-Aconitate => Citrate. Citrate <=> cis-Aconitate + H2O (R01325, EC 4.2.1.3). Catalysed by aconitate hydratase: AB57_0636; aconitate hydratase 2 / 2-methylisocitrate dehydratase: AB57_2462.
12) Citrate => (3S)-Citryl-CoA. Reaction R01322. No gene is listed for this step.
13) (3S)-Citryl-CoA => Oxaloacetate + Acetyl-CoA. Reaction R00354. No gene is listed for this step.

Further reactions
Acetyl-CoA => Malonyl-CoA. ATP + Acetyl-CoA + HCO3- <=> ADP + Orthophosphate + Malonyl-CoA (R00742, EC 6.4.1.2). Catalysed by acetyl-CoA carboxylase, biotin carboxylase subunit: AB57_2360; acetyl-CoA carboxylase carboxyl transferase subunit alpha: AB57_0711; acetyl-CoA carboxylase carboxyl transferase subunit beta: AB57_3372; acetyl-CoA carboxylase biotin carboxyl carrier protein: AB57_2359.
Acetoacetyl-CoA => Acetyl-CoA. 2 Acetyl-CoA <=> CoA + Acetoacetyl-CoA (R00238, EC 2.3.1.9). Catalysed by acetyl-CoA C-acetyltransferase: AB57_3356, AB57_3346, AB57_1960, AB57_2383.
10-Formyltetrahydrofolate => 5,10-Methenyltetrahydrofolate. 5,10-Methenyltetrahydrofolate + H2O <=> 10-Formyltetrahydrofolate + H+ (R01655, EC 3.5.4.9). Catalysed by methylenetetrahydrofolate dehydrogenase (NADP+) / methenyltetrahydrofolate cyclohydrolase: AB57_3091.
5,10-Methenyltetrahydrofolate => 5,10-Methylenetetrahydrofolate. 5,10-Methylenetetrahydrofolate + NADP+ <=> 5,10-Methenyltetrahydrofolate + NADPH (R01220, EC 1.5.1.5). Catalysed by methylenetetrahydrofolate dehydrogenase (NADP+) / methenyltetrahydrofolate cyclohydrolase: AB57_3091.
5,10-Methylenetetrahydrofolate => 5-Methyltetrahydrofolate. 5-Methyltetrahydrofolate + NAD+ <=> 5,10-Methylenetetrahydrofolate + NADH + H+ (R07168, EC 1.5.1.54). Catalysed by methylenetetrahydrofolate reductase (NADH): AB57_2768, AB57_2112.
Acetate => Acetyl-CoA. ATP + Acetate + CoA <=> AMP + Diphosphate + Acetyl-CoA (R00235, EC 6.2.1.1). Catalysed by acetyl-CoA synthetase: AB57_0146, AB57_2480, AB57_3756.

Modules complete in this genome
Phosphate acetyltransferase-acetate kinase pathway, acetyl-CoA => acetate (M00579)
